Glyoxylate and dicarboxylate metabolism in Propionibacterium freudenreichii
Subsystem of 1744.0 (lanl/friendlyNets), a genome-scale metabolic model of Propionibacterium freudenreichii. It holds 3 reactions and 3 genes.
The model file names no subsystems; reactions are grouped by the subsystem or pathway that their identifiers have in BiGG, VMH, KEGG or MetaCyc, so a group may be only a fragment of its pathway.

reaction | equation | compartment | EC | gene rule | PMID
hydroxypyruvate aldose-ketose-isomerase | Hydroxypyruvate ⇌ Tartronate semialdehyde | cytosol | 5.3.1.22 | WP_060762145.1 | -
hydrogen-peroxide:hydrogen-peroxide oxidoreductase | 2 H2O + O2 → 2 H2O2 | cytosol | 1.11.1.21, 1.11.1.6 | WP_036942712.1 | -
4-hydroxy-2-oxoglutarate glyoxylate-lyase (pyruvate-forming) | 4-Hydroxy-2-oxoglutarate ⇌ Pyruvate + Glyoxalate | cytosol | 4.1.3.16, 4.1.3.42 | WP_155642761.1 and WP_155642761.1 | -